Aliivibrio_sp_A24_bc68_testmultiplegenomes (TheMEMOLab/SalmonMicrobialGenomeAtlas_SMGA): Sulfur metabolism
Organism: an organism or community that the file does not name
3 reactions and 7 genes.
The model file names no subsystems; reactions are grouped by the subsystem or pathway that their identifiers have in BiGG, VMH, KEGG or MetaCyc, so a group may be only a fragment of its pathway.

- Thiosulfate + Hydrogen cyanide <=> H+ + Sulfite + Thiocyanate in the cytosol. thiosulfate cyanide sulfurtranserase (EC 2.8.1.1), encoded by Aliivibrio_sp._A24_bc68__testmultiplegenomes.RAST.CDS.179.
- 3 H+ + 3 NADPH + Sulfite => 3 H2O + 3 NADP+ + Hydrogen sulfide in the cytosol. hydrogen sulfide NADP plus oxidoreductase (EC 1.8.1.2, 1.8.2.2), encoded by Aliivibrio_sp._A24_bc68__testmultiplegenomes.RAST.CDS.2572 and (Aliivibrio_sp._A24_bc68__testmultiplegenomes.RAST.CDS.2570 or Aliivibrio_sp._A24_bc68__testmultiplegenomes.RAST.CDS.2571).
- 3'-Phosphoadenylyl sulfate + Reduced thioredoxin => H+ + Adenosine 3',5'-bisphosphate + Sulfite + Oxidized thioredoxin in the cytosol. adenosine 3 5 bisphosphate sulfite oxidized thioredoxin oxidoreductase 3 phosphoadenosine 5 phosphosulfate forming (EC 1.8.4.8), encoded by Aliivibrio_sp._A24_bc68__testmultiplegenomes.RAST.CDS.2569 or (Aliivibrio_sp._A24_bc68__testmultiplegenomes.RAST.CDS.4 or Aliivibrio_sp._A24_bc68__testmultiplegenomes.RAST.CDS.3547).